Citrate cycle (TCA cycle) in Spirochaeta africana (strain ATCC 700263 / DSM 8902 / Z-7692)
Subsystem of Path2Models BMID000000142387, a genome-scale metabolic model of Spirochaeta africana (strain ATCC 700263 / DSM 8902 / Z-7692). It holds 23 reactions and 17 genes.
The model assigns no subsystems; reactions are grouped by the KEGG pathway of their KEGG reaction, so a group may be only a fragment of its pathway. Arrows are two-way because the pipeline did not curate directions.

1. oxalosuccinate carboxy-lyase (2-oxoglutarate-forming), EC 1.1.1.41, 1.1.1.42, 4.1.1.-
   H(+) + oxalatosuccinate(3-) <=> CO(2) + 2-oxoglutarate  (intracellular)
   Genes: Spiaf_1226

2. Isocitrate:NAD+ oxidoreductase (decarboxylating), EC 1.1.1.286, 1.1.1.41
   NAD(+) + isocitrate(3-) <=> NADH(2-) + CO(2) + 2-oxoglutarate  (intracellular)
   Genes: Spiaf_1226

3. 2-oxoglutarate:ferredoxin oxidoreductase (decarboxylating), EC 1.2.7.3
   2 H(+) + CO(2) + 2 reduced ferredoxin + succinyl-CoA(5-) <=> CoA + 2 oxidized ferredoxin + 2-oxoglutarate  (intracellular)
   Genes: Spiaf_0773 or Spiaf_1800

4. R00621, EC 1.2.4.2
   2 H(+) + 2-oxoglutarate + Thiamine diphosphate <=> CO(2) + 3-Carboxy-1-hydroxypropyl-ThPP  (intracellular)
   Genes: Spiaf_0773 or Spiaf_1800

5. R03316, EC 1.2.4.2
   [Dihydrolipoyllysine-residue succinyltransferase] S-succinyldihydrolipoyllysine + Thiamine diphosphate <=> 3-Carboxy-1-hydroxypropyl-ThPP + Enzyme N6-(lipoyl)lysine  (intracellular)
   Genes: Spiaf_0773 or Spiaf_1800

6. R03270, EC 1.2.4.1
   H(+) + [Dihydrolipoyllysine-residue acetyltransferase] S-acetyldihydrolipoyllysine + Thiamine diphosphate <=> 2-Hydroxyethyl-ThPP + Enzyme N6-(lipoyl)lysine  (intracellular)
   Genes: Spiaf_1802 or Spiaf_1803 or Spiaf_0773 or Spiaf_1800 or Spiaf_1801

7. pyruvate:thiamin diphosphate acetaldehydetransferase (decarboxylating), EC 1.2.4.1, 2.2.1.6, 4.1.1.1
   H(+) + H(+) + pyruvate + Thiamine diphosphate <=> CO(2) + 2-Hydroxyethyl-ThPP  (intracellular)
   Genes: Spiaf_1802 or Spiaf_1803 or Spiaf_1663 or Spiaf_1664 or Spiaf_0773 or Spiaf_1800 or Spiaf_1801

8. pyruvate:ferredoxin 2-oxidoreductase (CoA-acetylating), EC 1.2.7.-, 1.2.7.1
   H(+) + CO(2) + reduced ferredoxin + acetyl-CoA(4-) <=> CoA + oxidized ferredoxin + pyruvate  (intracellular)
   Genes: Spiaf_0773 or Spiaf_1800 or Spiaf_1801 or Spiaf_1802 or Spiaf_1803 or Spiaf_2421 or Spiaf_0538

9. ATP:oxaloacetate carboxy-lyase (transphosphorylating;phosphoenolpyruvate-forming), EC 4.1.1.49
   CO(2) + ADP + phosphoenolpyruvate <=> ATP + oxaloacetate  (intracellular)
   Genes: Spiaf_0824

10. acetyl-CoA:oxaloacetate C-acetyltransferase (thioester-hydrolysing), EC 2.3.3.1, 2.3.3.3, 4.1.3.7
   H2O + acetyl-CoA(4-) + oxaloacetate <=> H(+) + CoA + citrate  (intracellular)
   Genes: Spiaf_2703

11. citrate hydro-lyase (cis-aconitate-forming), EC 4.2.1.3, 4.2.1.4
   H2O + cis-aconitate(3-) <=> citrate  (intracellular)
   Genes: Spiaf_1738

12. acetyl-CoA:oxaloacetate C-acetyltransferase [(pro-S)-carboxymethyl-forming, ADP-phosphorylating], EC 2.3.3.8, 4.1.3.6
   CoA + citrate + ATP <=> acetyl-CoA(4-) + oxaloacetate + ADP + phosphate  (intracellular)
   Genes: Spiaf_2703

13. acetyl-CoA:enzyme N6-(dihydrolipoyl)lysine S-acetyltransferase, EC 2.3.1.12
   dihydrolipoylprotein + acetyl-CoA(4-) <=> CoA + [Dihydrolipoyllysine-residue acetyltransferase] S-acetyldihydrolipoyllysine  (intracellular)
   Genes: Spiaf_1801 or Spiaf_0773 or Spiaf_1800 or Spiaf_1802 or Spiaf_1803

14. GTP:oxaloacetate carboxy-lyase (adding GTP;phosphoenolpyruvate-forming), EC 4.1.1.32
   H(+) + oxaloacetate + GTP <=> CO(2) + GDP(2-) + phosphoenolpyruvate  (intracellular)
   Genes: Spiaf_0824

15. ITP:oxaloacetate carboxy-lyase (adding ITP; phosphoenolpyruvate-forming), EC 4.1.1.32, 4.1.1.49
   H(+) + CO(2) + phosphoenolpyruvate + IDP <=> ITP(3-) + oxaloacetate  (intracellular)
   Genes: Spiaf_0824

16. Succinate:CoA ligase (IDP-forming), EC 6.2.1.4
   H(+) + phosphate + IDP + succinyl-CoA(5-) <=> CoA + succinate(2-) + ITP(3-)  (intracellular)
   Genes: Spiaf_0130 or Spiaf_0131

17. Succinate:CoA ligase (ADP-forming), EC 6.2.1.4, 6.2.1.5
   ADP + phosphate + succinyl-CoA(5-) <=> CoA + succinate(2-) + ATP  (intracellular)
   Genes: Spiaf_0130 or Spiaf_0131

18. Succinate:CoA ligase (GDP-forming), EC 6.2.1.4
   H(+) + CoA + succinate(2-) + GTP <=> GDP(2-) + phosphate + succinyl-CoA(5-)  (intracellular)
   Genes: Spiaf_0130 or Spiaf_0131

19. succinyl-CoA:enzyme N6-(dihydrolipoyl)lysine S-succinyltransferase, EC 2.3.1.61
   dihydrolipoylprotein + succinyl-CoA(5-) <=> CoA + [Dihydrolipoyllysine-residue succinyltransferase] S-succinyldihydrolipoyllysine  (intracellular)
   Genes: Spiaf_0773 or Spiaf_1800

20. enzyme N6-(dihydrolipoyl)lysine:NAD+ oxidoreductase, EC 1.8.1.4
   H(+) + NADH(2-) + Enzyme N6-(lipoyl)lysine <=> dihydrolipoylprotein + NAD(+)  (intracellular)
   Genes: Spiaf_0773 or Spiaf_1800 or Spiaf_2502 or Spiaf_1801 or Spiaf_1802 or Spiaf_1803

21. Isocitrate:NADP+ oxidoreductase, EC 1.1.1.42
   H(+) + oxalatosuccinate(3-) + NADPH <=> NADP(+) + isocitrate(3-)  (intracellular)
   Genes: Spiaf_1226

22. isocitrate hydro-lyase (cis-aconitate-forming), EC 4.2.1.3
   H2O + cis-aconitate(3-) <=> isocitrate(3-)  (intracellular)
   Genes: Spiaf_1738

23. (S)-malate hydro-lyase (fumarate-forming), EC 4.2.1.2
   H2O + fumarate(2-) <=> (S)-malate  (intracellular)
   Genes: Spiaf_1812